Helicobacter_pylori_26695_SEED_model (dengxiao01/model_contorl): genome-scale metabolic model of Helicobacter pylori 26695
File seed_Seed85962_1.COBRA-sbml3.xml in the GitHub repository dengxiao01/model_contorl.
Description: Helicobacter_pylori_26695_SEED_model
Processed Date: 2022/02/09
Organism: Helicobacter pylori (strain ATCC 700392 / 26695) (Campylobacter pylori) (Strain: ATCC 700392 / 26695)
Lineage: Bacteria, Proteobacteria, Epsilonproteobacteria, Campylobacterales, Helicobacteraceae, Helicobacter

The model has 855 reactions, 840 metabolites and 339 genes. Metabolites by compartment: cytoplasm 759, extracellular region 81.
The model file names no subsystems; reactions are grouped by the subsystem or pathway that their identifiers have in BiGG, VMH, KEGG or MetaCyc, so a group may be only a fragment of its pathway.

Subsystems (reactions, genes):
- Reactions with no subsystem: 228, 42
- Cofactor and Prosthetic Group Biosynthesis: 58, 46
- Transport: 47, 26
- Transport, extracellular: 34, 8
- Fatty acid biosynthesis: 30, 7
- Nucleotide Salvage Pathway: 27, 10
- Exchange and demand reactions: 24, 0
- Transport, Outer Membrane Porin: 19, 1
- Purine and Pyrimidine Biosynthesis: 18, 12
- Tyrosine, Tryptophan, and Phenylalanine Metabolism: 14, 15
- Lipopolysaccharide biosynthesis: 14, 10
- Threonine and Lysine Metabolism: 13, 12
- Cell Envelope Biosynthesis: 11, 9
- Pentose phosphate pathway: 11, 10
- Transport, Mitochondrial: 10, 6
- Glycolysis / Gluconeogenesis: 10, 10
- Arginine and proline metabolism: 9, 6
- Amino Acid Metabolism: 9, 5
- Alternate Carbon Metabolism: 8, 5
- Riboflavin metabolism: 8, 6
- Glycerophospholipid metabolism: 8, 5
- Folate Metabolism: 7, 4
- Lipopolysaccharide Biosynthesis / Recycling: 7, 5
- Citric Acid Cycle: 7, 6
- Purine metabolism: 7, 4
- Folate biosynthesis: 6, 6
- Peptidoglycan biosynthesis: 6, 3
- Valine, leucine and isoleucine biosynthesis: 5, 1
- Intracellular demand: 5, 2
- Transport, Inner Membrane: 5, 10
- Nucleotides and nucleic acids: 5, 2
- Oxidative Phosphorylation: 5, 13
- Ubiquinone and other terpenoid-quinone biosynthesis: 5, 0
- Valine, leucine, and isoleucine metabolism: 4, 1
- Phenylalanine, tyrosine and tryptophan biosynthesis: 4, 6
- Transport, mitochondria: 4, 1
- TETRAHYDROBIOPTERIN METABOLISM: 4, 1
- Vitamin B6 metabolism: 4, 2
- Pyrimidine metabolism: 4, 4
- Membrane Lipid Metabolism: 4, 1
- Propanoate metabolism: 4, 5
- Pyruvate metabolism: 4, 6
- Alanine and Aspartate Metabolism: 4, 3
- Transport, chloroplast: 3, 3
- Biosynthesis of steroids: 3, 2
- Lysine biosynthesis: 3, 2
- Porphyrin and chlorophyll metabolism: 3, 3
- Methionine Metabolism: 3, 1
- One carbon pool by folate: 3, 1
- Glycine, serine and threonine metabolism: 3, 4
- Pantothenate and CoA biosynthesis: 3, 2
- TCA cycle: 3, 5
- NAD Metabolism: 3, 2
- Glyoxylate and dicarboxylate metabolism: 2, 2
- Intracellular source/sink: 2, 0
- Inorganic Ion Transport and Metabolism: 2, 1
- Glycine and Serine Metabolism: 2, 2
- Thiamine metabolism: 2, 2
- Energy Production and Conversion: 2, 1
- Amino sugar and nucleotide sugar metabolism: 2, 1
- Biotin metabolism: 2, 2
- Valine, leucine and isoleucine degradation: 2, 1
- Nucleotide Metabolism: 2, 2
- Valine, leucine and isoleucine degradation;Valine, leucine and isoleucine biosynthesis: 2, 1
- Terpenoid backbone biosynthesis: 2, 2
- Polyamine metabolism: 2, 2
- Cysteine Metabolism: 2, 3
- Glutamate metabolism;Nitrogen metabolism: 1, 1
- Glutamate metabolism;Nitrogen metabolism;Arginine and proline metabolism: 1, 1
- Amino acids and related molecules: 1, 1
- Peptidoglycan Metabolism: 1, 1
- Drug metabolism: 1, 0
- Nitrogen metabolism: 1, 1
- Glycine, serine and threonine metabolism;Lysine biosynthesis: 1, 1
- Amino acid metabolism: Homoserine biosynthesis: 1, 1
- Transport, Peroxisomal: 1, 0
- Transport, Glycosomal: 1, 0
- Oxidoreduction of electron transfer metabolites: 1, 14
- Glycolysis/Gluconeogensis/Butanoate metabolism: 1, 0
- Glycolysis/Gluconeogenesis/Entner-Doudoroff pathway: 1, 1
- CoA Biosynthesis: 1, 1
- Transport, Endoplasmic Reticular: 1, 0
- Tetrahydrobiopterin: 1, 0
- Cofactor and Prosthetic Group Metabolism: 1, 1
- UREA CYCLE: 1, 6
- Nucleotides: 1, 1
- Cyanoamino acid metabolism: 1, 1
- Carbon fixation in photosynthetic organisms: 1, 1
- Carbohydrate Metabolism: 1, 1
- Aminobenzoate degradation: 1, 1
- superpathway of phospholipid biosynthesis I (bacteria): 1, 2
- Streptomycin biosynthesis: 1, 0
- Purine catabolism: 1, 0
- Coenzymes and prosthetic groups: 1, 0
- ophiobolin F biosynthesis: 1, 1
- Transport, Lysosomal: 1, 0
- Cysteine and methionine metabolism: 1, 1
- S-adenosyl-L-methionine cycle I: 1, 1
- Amino acid metabolism: Glycine, Serine and Threonine metabolism: 1, 1
- Aminosugars metabolism: 1, 1
- D-Glutamine and D-glutamate metabolism: 1, 1
- Heme synthesis: 1, 1
- Tropane, piperidine and pyridine alkaloid biosynthesis: 1, 0
- Fatty acid biosynthesis, mitochondria: 1, 1
- L-phenylalanine degradation I (aerobic): 1, 0
- Pentose and glucuronate interconversions: 1, 1
- Nucleotide sugar metabolism: 1, 1
- enterobacterial common antigen biosynthesis: 1, 1
- Phenylalanine metabolism: 1, 1
- Biomass and maintenance functions: 1, 0
- Phylloquinone biosynthesis: 1, 1
- Methane metabolism: 1, 1
- Cholesterol metabolism: 1, 1
- Proline Metabolism: 1, 0
- Lipid A-core biosynthesis (E. coli K-12): 1, 2
- Central Metabolism: 1, 2
- Purine metabolism (De novo): 1, 0
- Translation: 1, 3
- Cysteine metabolism;Sulfur metabolism: 1, 1
- TCA cycle;CO2 fixation: 1, 0
- Ubiquinone Biosynthesis: 1, 1
- Histidine metabolism: 1, 1
- Tryptophan metabolism: 1, 1
- Fatty Acid Metabolism: 1, 1
- Fatty acid oxidation: 1, 1
- Methionine metabolism;Urea cycle and metabolism of amino groups: 1, 1
- Cofactor and Prosthetic Group Biosynthesis, Pantothenate and CoA Biosynthesis: 1, 1
- Fructose and mannose metabolism: 1, 1
- Biosynthesis of steroids: Terpenoid backbone synthesis: 1, 1
- N-Glycan biosynthesis: 1, 1
- Anaplerotic Reactions: 1, 0
- superoxide radicals degradation: 1, 1
- Carbon fixation pathways in prokaryotes: 1, 2
- Transport, Nuclear: 1, 1
- Transport of unknown mechanism: 1, 0
- Other Amino Acid Metabolism: 1, 1
- Styrene degradation: 1, 1
- Nicotinate and nicotinamide metabolism: 1, 1
- Lysine metabolism: 1, 0
- Urea cycle/amino group metabolism: 1, 1
- Alternate Carbon and Nitrogen source, Nucleotide Metabolism: 1, 0
- SOB reactions: 1, 0
- ROS Detoxification: 1, 2
- Redox Metabolism: 1, 2